blankName (saracardoso/Metabolic_Models): Formation and hydrolysis of cholesterol esters
Organism: Homo sapiens
173 reactions and 4 genes.

1. MAR03538, EC 3.1.1.13
   cholesterol-ester-laur + H2O -> cholesterol + H+ + lauric acid  (lysosome)
   Genes: LIPA or CEL

2. MAR03539, EC 3.1.1.13
   cholesterol-ester-tridec + H2O -> cholesterol + H+ + tridecylic acid  (lysosome)
   Genes: LIPA or CEL

3. MAR03540, EC 3.1.1.13
   cholesterol-ester-myrist + H2O -> cholesterol + H+ + myristic acid  (lysosome)
   Genes: LIPA or CEL

4. MAR03541, EC 3.1.1.13
   cholesterol-ester-9-tetrade + H2O -> (9E)-tetradecenoic acid + cholesterol + H+  (lysosome)
   Genes: LIPA or CEL

5. MAR03542, EC 3.1.1.13
   cholesterol-ester-7-tetrade + H2O -> (7Z)-tetradecenoic acid + cholesterol + H+  (lysosome)
   Genes: LIPA or CEL

6. MAR03543, EC 3.1.1.13
   cholesterol-ester-5-tetra + H2O -> cholesterol + H+ + physeteric acid  (lysosome)
   Genes: LIPA or CEL

7. MAR03544, EC 3.1.1.13
   cholesterol-ester-penta + H2O -> cholesterol + H+ + pentadecylic acid  (lysosome)
   Genes: LIPA or CEL

8. MAR03545, EC 3.1.1.13
   cholesterol-ester-palm + H2O -> cholesterol + H+ + palmitate  (lysosome)
   Genes: LIPA or CEL
   Evidence: PMID 11230747, 8112342

9. MAR03546, EC 3.1.1.13
   cholesterol-ester-7-hexa + H2O -> 7-palmitoleic acid + cholesterol + H+  (lysosome)
   Genes: LIPA or CEL

10. MAR03547, EC 3.1.1.13
   cholesterol-ester-palmn + H2O -> cholesterol + H+ + palmitolate  (lysosome)
   Genes: LIPA or CEL

11. MAR03548, EC 3.1.1.13
   cholesterol-ester-hepta + H2O -> cholesterol + H+ + margaric acid  (lysosome)
   Genes: LIPA or CEL

12. MAR03549, EC 3.1.1.13
   cholesterol-ester-10-hepta + H2O -> (10Z)-heptadecenoic acid + cholesterol + H+  (lysosome)
   Genes: LIPA or CEL

13. MAR03550, EC 3.1.1.13
   cholesterol-ester-9-heptade + H2O -> 9-heptadecylenic acid + cholesterol + H+  (lysosome)
   Genes: LIPA or CEL

14. MAR03551, EC 3.1.1.13
   cholesterol-ester-stea + H2O -> cholesterol + H+ + stearate  (lysosome)
   Genes: LIPA or CEL
   Evidence: PMID 11230747, 8112342

15. MAR03552, EC 3.1.1.13
   cholesterol-ester-ol + H2O -> cholesterol + H+ + oleate  (lysosome)
   Genes: LIPA or CEL
   Evidence: PMID 11230747, 8112342

16. MAR03553, EC 3.1.1.13
   cholesterol-ester-13-octade + H2O -> (13Z)-octadecenoic acid + cholesterol + H+  (lysosome)
   Genes: LIPA or CEL

17. MAR03554, EC 3.1.1.13
   cholesterol-ester-cis-vac + H2O -> cholesterol + cis-vaccenic acid + H+  (lysosome)
   Genes: LIPA or CEL

18. MAR03555, EC 3.1.1.13
   cholesterol-ester-9-octa + H2O -> cholesterol + elaidate + H+  (lysosome)
   Genes: LIPA or CEL

19. MAR03556, EC 3.1.1.13
   cholesterol-ester-7-octade + H2O -> (7Z)-octadecenoic acid + cholesterol + H+  (lysosome)
   Genes: LIPA or CEL

20. MAR03557, EC 3.1.1.13
   cholesterol-ester-6,9-octa + H2O -> (6Z,9Z)-octadecadienoic acid + cholesterol + H+  (lysosome)
   Genes: LIPA or CEL

21. MAR03558, EC 3.1.1.13
   cholesterol-ester-nanode + H2O -> cholesterol + H+ + nonadecylic acid  (lysosome)
   Genes: LIPA or CEL

22. MAR03559, EC 3.1.1.13
   cholesterol-ester-eico + H2O -> cholesterol + eicosanoate + H+  (lysosome)
   Genes: LIPA or CEL

23. MAR03560, EC 3.1.1.13
   cholesterol-ester-13-eicose + H2O -> (13Z)-eicosenoic acid + cholesterol + H+  (lysosome)
   Genes: LIPA or CEL

24. MAR03561, EC 3.1.1.13
   cholesterol-ester-11-eico + H2O -> cholesterol + cis-gondoic acid + H+  (lysosome)
   Genes: LIPA or CEL

25. MAR03562, EC 3.1.1.13
   cholesterol-ester-9-eicose + H2O -> 9-eicosenoic acid + cholesterol + H+  (lysosome)
   Genes: LIPA or CEL

26. MAR03563, EC 3.1.1.13
   cholesterol-ester-8,11-eico + H2O -> 8,11-eicosadienoic acid + cholesterol + H+  (lysosome)
   Genes: LIPA or CEL

27. MAR03564, EC 3.1.1.13
   cholesterol-ester-5,8,11-eico + H2O -> cholesterol + H+ + mead acid  (lysosome)
   Genes: LIPA or CEL

28. MAR03565, EC 3.1.1.13
   cholesterol-ester-heneico + H2O -> cholesterol + H+ + henicosanoic acid  (lysosome)
   Genes: LIPA or CEL

29. MAR03566, EC 3.1.1.13
   cholesterol-ester-docosa + H2O -> behenic acid + cholesterol + H+  (lysosome)
   Genes: LIPA or CEL

30. MAR03567, EC 3.1.1.13
   cholesterol-ester-13-docose + H2O -> cholesterol + cis-erucic acid + H+  (lysosome)
   Genes: LIPA or CEL

31. MAR03568, EC 3.1.1.13
   cholesterol-ester-11-docose + H2O -> cholesterol + cis-cetoleic acid + H+  (lysosome)
   Genes: LIPA or CEL

32. MAR03569, EC 3.1.1.13
   cholesterol-ester-trico + H2O -> cholesterol + H+ + tricosanoic acid  (lysosome)
   Genes: LIPA or CEL

33. MAR03570, EC 3.1.1.13
   cholesterol-ester-tetraco + H2O -> cholesterol + H+ + lignocerate  (lysosome)
   Genes: LIPA or CEL

34. MAR03571, EC 3.1.1.13
   cholesterol-ester-15-tetra + H2O -> cholesterol + H+ + nervonic acid  (lysosome)
   Genes: LIPA or CEL

35. MAR03572, EC 3.1.1.13
   cholesterol-ester-hexacosa + H2O -> cerotic acid + cholesterol + H+  (lysosome)
   Genes: LIPA or CEL

36. MAR03573, EC 3.1.1.13
   cholesterol-ester-hexecose + H2O -> cholesterol + H+ + ximenic acid  (lysosome)
   Genes: LIPA or CEL

37. MAR03574, EC 3.1.1.13
   cholesterol-ester-linolen + H2O -> cholesterol + H+ + linolenate  (lysosome)
   Genes: LIPA or CEL

38. MAR03575, EC 3.1.1.13
   cholesterol-ester-6,9,12,15-octa + H2O -> cholesterol + H+ + stearidonic acid  (lysosome)
   Genes: LIPA or CEL

39. MAR03576, EC 3.1.1.13
   cholesterol-ester-8,11,14,17-eico + H2O -> cholesterol + H+ + omega-3-arachidonic acid  (lysosome)
   Genes: LIPA or CEL

40. MAR03577, EC 3.1.1.13
   cholesterol-ester-5,8,11,14,17-eico + H2O -> cholesterol + EPA + H+  (lysosome)
   Genes: LIPA or CEL

41. MAR03578, EC 3.1.1.13
   cholesterol-ester-7,10,13,16,19-docosa + H2O -> cholesterol + DPA + H+  (lysosome)
   Genes: LIPA or CEL

42. MAR03579, EC 3.1.1.13
   cholesterol-ester-9,12,15,18,21-tetra + H2O -> (9Z,12Z,15Z,18Z,21Z)-TPA + cholesterol + H+  (lysosome)
   Genes: LIPA or CEL

43. MAR03580, EC 3.1.1.13
   cholesterol-ester-6,9,12,15,18,21-tetra + H2O -> (6Z,9Z,12Z,15Z,18Z,21Z)-THA + cholesterol + H+  (lysosome)
   Genes: LIPA or CEL

44. MAR03581, EC 3.1.1.13
   cholesterol-ester-4,7,10,13,16,19-doco + H2O -> cholesterol + DHA + H+  (lysosome)
   Genes: LIPA or CEL

45. MAR03582, EC 3.1.1.13
   cholesterol-ester-11,14,17-eico + H2O -> (11Z,14Z,17Z)-eicosatrienoic acid + cholesterol + H+  (lysosome)
   Genes: LIPA or CEL

46. MAR03583, EC 3.1.1.13
   cholesterol-ester-13,16,19-doco + H2O -> 13,16,19-docosatrienoic acid + cholesterol + H+  (lysosome)
   Genes: LIPA or CEL

47. MAR03584, EC 3.1.1.13
   cholesterol-ester-10,13,16,19-docosa + H2O -> 10,13,16,19-docosatetraenoic acid + cholesterol + H+  (lysosome)
   Genes: LIPA or CEL

48. MAR03585, EC 3.1.1.13
   cholesterol-ester-12,15,18,21-tetracosa + H2O -> 12,15,18,21-tetracosatetraenoic acid + cholesterol + H+  (lysosome)
   Genes: LIPA or CEL

49. MAR03586, EC 3.1.1.13
   cholesterol-ester-lin + H2O -> cholesterol + H+ + linoleate  (lysosome)
   Genes: LIPA or CEL
   Evidence: PMID 11230747, 8112342

50. MAR03587, EC 3.1.1.13
   cholesterol-ester-gamma-lin + H2O -> cholesterol + gamma-linolenate + H+  (lysosome)
   Genes: LIPA or CEL

51. MAR03588, EC 3.1.1.13
   cholesterol-ester-dihomo-gamma + H2O -> cholesterol + dihomo-gamma-linolenate + H+  (lysosome)
   Genes: LIPA or CEL

52. MAR03589, EC 3.1.1.13
   cholesterol-ester-arach + H2O -> arachidonate + cholesterol + H+  (lysosome)
   Genes: LIPA or CEL
   Evidence: PMID 11230747, 8112342

53. MAR03590, EC 3.1.1.13
   cholesterol-ester-7,10,13,16-docosa + H2O -> adrenic acid + cholesterol + H+  (lysosome)
   Genes: LIPA or CEL

54. MAR03591, EC 3.1.1.13
   cholesterol-ester-9,12,15,18-tetraco + H2O -> (9Z,12Z,15Z,18Z)-TTA + cholesterol + H+  (lysosome)
   Genes: LIPA or CEL

55. MAR03592, EC 3.1.1.13
   cholesterol-ester-6,9,12,15,18-tetraco + H2O -> (6Z,9Z,12Z,15Z,18Z)-TPA + cholesterol + H+  (lysosome)
   Genes: LIPA or CEL

56. MAR03593, EC 3.1.1.13
   cholesterol-ester-4,7,10,13,16-docosa + H2O -> (4Z,7Z,10Z,13Z,16Z)-DPA + cholesterol + H+  (lysosome)
   Genes: LIPA or CEL

57. MAR03594, EC 3.1.1.13
   cholesterol-ester-11,14-eicosa + H2O -> (11Z,14Z)-eicosadienoic acid + cholesterol + H+  (lysosome)
   Genes: LIPA or CEL

58. MAR03595, EC 3.1.1.13
   cholesterol-ester-13,16-docosa + H2O -> (13Z,16Z)-docosadienoic acid + cholesterol + H+  (lysosome)
   Genes: LIPA or CEL

59. MAR03596, EC 3.1.1.13
   cholesterol-ester-10,13,16-docosa + H2O -> 10,13,16-docosatriynoic acid + cholesterol + H+  (lysosome)
   Genes: LIPA or CEL

60. MAR03625, EC 2.3.1.26
   cholesterol + lauroyl-CoA -> cholesterol-ester-laur + CoA  (endoplasmic reticulum)
   Genes: SOAT1 or SOAT2

61. MAR03684, EC 3.1.1.13
   cholesterol-ester-laur + H2O -> cholesterol + H+ + lauric acid  (endoplasmic reticulum)
   Genes: LIPA or CEL

62. MAR03626, EC 2.3.1.26
   cholesterol + tridecanoyl-CoA -> cholesterol-ester-tridec + CoA  (endoplasmic reticulum)
   Genes: SOAT1 or SOAT2

63. MAR03685, EC 3.1.1.13
   cholesterol-ester-tridec + H2O -> cholesterol + H+ + tridecylic acid  (endoplasmic reticulum)
   Genes: LIPA or CEL

64. MAR03627, EC 2.3.1.26
   cholesterol + myristoyl-CoA -> cholesterol-ester-myrist + CoA  (endoplasmic reticulum)
   Genes: SOAT1 or SOAT2

65. MAR03686, EC 3.1.1.13
   cholesterol-ester-myrist + H2O -> cholesterol + H+ + myristic acid  (endoplasmic reticulum)
   Genes: LIPA or CEL

66. MAR03628, EC 2.3.1.26
   (9E)-tetradecenoyl-CoA + cholesterol -> cholesterol-ester-9-tetrade + CoA  (endoplasmic reticulum)
   Genes: SOAT1 or SOAT2

67. MAR03687, EC 3.1.1.13
   cholesterol-ester-9-tetrade + H2O -> (9E)-tetradecenoic acid + cholesterol + H+  (endoplasmic reticulum)
   Genes: LIPA or CEL

68. MAR03629, EC 2.3.1.26
   (7Z)-tetradecenoyl-CoA + cholesterol -> cholesterol-ester-7-tetrade + CoA  (endoplasmic reticulum)
   Genes: SOAT1 or SOAT2

69. MAR03688, EC 3.1.1.13
   cholesterol-ester-7-tetrade + H2O -> (7Z)-tetradecenoic acid + cholesterol + H+  (endoplasmic reticulum)
   Genes: LIPA or CEL

70. MAR03630, EC 2.3.1.26
   5-tetradecenoyl-CoA + cholesterol -> cholesterol-ester-5-tetra + CoA  (endoplasmic reticulum)
   Genes: SOAT1 or SOAT2

71. MAR03689, EC 3.1.1.13
   cholesterol-ester-5-tetra + H2O -> cholesterol + H+ + physeteric acid  (endoplasmic reticulum)
   Genes: LIPA or CEL

72. MAR03631, EC 2.3.1.26
   cholesterol + pentadecanoyl-CoA -> cholesterol-ester-penta + CoA  (endoplasmic reticulum)
   Genes: SOAT1 or SOAT2

73. MAR03690, EC 3.1.1.13
   cholesterol-ester-penta + H2O -> cholesterol + H+ + pentadecylic acid  (endoplasmic reticulum)
   Genes: LIPA or CEL

74. MAR03632, EC 2.3.1.26
   cholesterol + palmitoyl-CoA -> cholesterol-ester-palm + CoA  (endoplasmic reticulum)
   Genes: SOAT1 or SOAT2
   Evidence: PMID 2760547, 7822296, 9242919

75. MAR03691, EC 3.1.1.13
   cholesterol-ester-palm + H2O -> cholesterol + H+ + palmitate  (endoplasmic reticulum)
   Genes: LIPA or CEL
   Evidence: PMID 11230747, 8112342

76. MAR03633, EC 2.3.1.26
   7-hexadecenoyl-CoA + cholesterol -> cholesterol-ester-7-hexa + CoA  (endoplasmic reticulum)
   Genes: SOAT1 or SOAT2

77. MAR03692, EC 3.1.1.13
   cholesterol-ester-7-hexa + H2O -> 7-palmitoleic acid + cholesterol + H+  (endoplasmic reticulum)
   Genes: LIPA or CEL

78. MAR03634, EC 2.3.1.26
   cholesterol + palmitoleoyl-CoA -> cholesterol-ester-palmn + CoA  (endoplasmic reticulum)
   Genes: SOAT1 or SOAT2
   Evidence: PMID 2760547, 7822296, 9242919

79. MAR03693, EC 3.1.1.13
   cholesterol-ester-palmn + H2O -> cholesterol + H+ + palmitolate  (endoplasmic reticulum)
   Genes: LIPA or CEL
   Evidence: PMID 11230747, 8112342

80. MAR03635, EC 2.3.1.26
   cholesterol + heptadecanoyl-CoA -> cholesterol-ester-hepta + CoA  (endoplasmic reticulum)
   Genes: SOAT1 or SOAT2

81. MAR03694, EC 3.1.1.13
   cholesterol-ester-hepta + H2O -> cholesterol + H+ + margaric acid  (endoplasmic reticulum)
   Genes: LIPA or CEL

82. MAR03636, EC 2.3.1.26
   (10Z)-heptadecenoyl-CoA + cholesterol -> cholesterol-ester-10-hepta + CoA  (endoplasmic reticulum)
   Genes: SOAT1 or SOAT2

83. MAR03695, EC 3.1.1.13
   cholesterol-ester-10-hepta + H2O -> (10Z)-heptadecenoic acid + cholesterol + H+  (endoplasmic reticulum)
   Genes: LIPA or CEL

84. MAR03637, EC 2.3.1.26
   9-heptadecenoyl-CoA + cholesterol -> cholesterol-ester-9-heptade + CoA  (endoplasmic reticulum)
   Genes: SOAT1 or SOAT2

85. MAR03696, EC 3.1.1.13
   cholesterol-ester-9-heptade + H2O -> 9-heptadecylenic acid + cholesterol + H+  (endoplasmic reticulum)
   Genes: LIPA or CEL

86. MAR03638, EC 2.3.1.26
   cholesterol + stearoyl-CoA -> cholesterol-ester-stea + CoA  (endoplasmic reticulum)
   Genes: SOAT1 or SOAT2
   Evidence: PMID 2760547, 7822296, 9242919

87. MAR03697, EC 3.1.1.13
   cholesterol-ester-stea + H2O -> cholesterol + H+ + stearate  (endoplasmic reticulum)
   Genes: LIPA or CEL
   Evidence: PMID 11230747, 8112342

88. MAR03639, EC 2.3.1.26
   (13Z)-octadecenoyl-CoA + cholesterol -> cholesterol-ester-13-octade + CoA  (endoplasmic reticulum)
   Genes: SOAT1 or SOAT2

89. MAR03698, EC 3.1.1.13
   cholesterol-ester-13-octade + H2O -> (13Z)-octadecenoic acid + cholesterol + H+  (endoplasmic reticulum)
   Genes: LIPA or CEL

90. MAR03640, EC 2.3.1.26
   cholesterol + cis-vaccenoyl-CoA -> cholesterol-ester-cis-vac + CoA  (endoplasmic reticulum)
   Genes: SOAT1 or SOAT2

91. MAR03699, EC 3.1.1.13
   cholesterol-ester-cis-vac + H2O -> cholesterol + cis-vaccenic acid + H+  (endoplasmic reticulum)
   Genes: LIPA or CEL

92. MAR03641, EC 2.3.1.26
   cholesterol + oleoyl-CoA -> cholesterol-ester-ol + CoA  (endoplasmic reticulum)
   Genes: SOAT1 or SOAT2
   Evidence: PMID 2760547, 7822296, 9242919

93. MAR03700, EC 3.1.1.13
   cholesterol-ester-ol + H2O -> cholesterol + H+ + oleate  (endoplasmic reticulum)
   Genes: LIPA or CEL
   Evidence: PMID 11230747, 8112342

94. MAR03642, EC 2.3.1.26
   (9E)-octadecenoyl-CoA + cholesterol -> cholesterol-ester-9-octa + CoA  (endoplasmic reticulum)
   Genes: SOAT1 or SOAT2

95. MAR03701, EC 3.1.1.13
   cholesterol-ester-9-octa + H2O -> cholesterol + elaidate + H+  (endoplasmic reticulum)
   Genes: LIPA or CEL

96. MAR03643, EC 2.3.1.26
   (7Z)-octadecenoyl-CoA + cholesterol -> cholesterol-ester-7-octade + CoA  (endoplasmic reticulum)
   Genes: SOAT1 or SOAT2

97. MAR03644, EC 2.3.1.26
   (6Z,9Z)-octadecadienoyl-CoA + cholesterol -> cholesterol-ester-6,9-octa + CoA  (endoplasmic reticulum)
   Genes: SOAT1 or SOAT2

98. MAR03703, EC 3.1.1.13
   cholesterol-ester-6,9-octa + H2O -> (6Z,9Z)-octadecadienoic acid + cholesterol + H+  (endoplasmic reticulum)
   Genes: LIPA or CEL

99. MAR03645, EC 2.3.1.26
   cholesterol + nonadecanoyl-CoA -> cholesterol-ester-nanode + CoA  (endoplasmic reticulum)
   Genes: SOAT1 or SOAT2

100. MAR03704, EC 3.1.1.13
   cholesterol-ester-nanode + H2O -> cholesterol + H+ + nonadecylic acid  (endoplasmic reticulum)
   Genes: LIPA or CEL

101. MAR03646, EC 2.3.1.26
   cholesterol + eicosanoyl-CoA -> cholesterol-ester-eico + CoA  (endoplasmic reticulum)
   Genes: SOAT1 or SOAT2

102. MAR03705, EC 3.1.1.13
   cholesterol-ester-eico + H2O -> cholesterol + eicosanoate + H+  (endoplasmic reticulum)
   Genes: LIPA or CEL

103. MAR03647, EC 2.3.1.26
   (13Z)-eicosenoyl-CoA + cholesterol -> cholesterol-ester-13-eicose + CoA  (endoplasmic reticulum)
   Genes: SOAT1 or SOAT2

104. MAR03706, EC 3.1.1.13
   cholesterol-ester-13-eicose + H2O -> (13Z)-eicosenoic acid + cholesterol + H+  (endoplasmic reticulum)
   Genes: LIPA or CEL

105. MAR03648, EC 2.3.1.26
   (11Z)-eicosenoyl-CoA + cholesterol -> cholesterol-ester-11-eico + CoA  (endoplasmic reticulum)
   Genes: SOAT1 or SOAT2

106. MAR03707, EC 3.1.1.13
   cholesterol-ester-11-eico + H2O -> cholesterol + cis-gondoic acid + H+  (endoplasmic reticulum)
   Genes: LIPA or CEL

107. MAR03649, EC 2.3.1.26
   9-eicosenoyl-CoA + cholesterol -> cholesterol-ester-9-eicose + CoA  (endoplasmic reticulum)
   Genes: SOAT1 or SOAT2

108. MAR03708, EC 3.1.1.13
   cholesterol-ester-9-eicose + H2O -> 9-eicosenoic acid + cholesterol + H+  (endoplasmic reticulum)
   Genes: LIPA or CEL

109. MAR03650, EC 2.3.1.26
   (8Z,11Z)-eicosadienoyl-CoA + cholesterol -> cholesterol-ester-8,11-eico + CoA  (endoplasmic reticulum)
   Genes: SOAT1 or SOAT2

110. MAR03709, EC 3.1.1.13
   cholesterol-ester-8,11-eico + H2O -> 8,11-eicosadienoic acid + cholesterol + H+  (endoplasmic reticulum)
   Genes: LIPA or CEL

111. MAR03651, EC 2.3.1.26
   (5Z,8Z,11Z)-eicosatrienoyl-CoA + cholesterol -> cholesterol-ester-5,8,11-eico + CoA  (endoplasmic reticulum)
   Genes: SOAT1 or SOAT2

112. MAR03710, EC 3.1.1.13
   cholesterol-ester-5,8,11-eico + H2O -> cholesterol + H+ + mead acid  (endoplasmic reticulum)
   Genes: LIPA or CEL

113. MAR03652, EC 2.3.1.26
   cholesterol + heneicosanoyl-CoA -> cholesterol-ester-heneico + CoA  (endoplasmic reticulum)
   Genes: SOAT1 or SOAT2

114. MAR03711, EC 3.1.1.13
   cholesterol-ester-heneico + H2O -> cholesterol + H+ + henicosanoic acid  (endoplasmic reticulum)
   Genes: LIPA or CEL

115. MAR03653, EC 2.3.1.26
   cholesterol + docosanoyl-CoA -> cholesterol-ester-docosa + CoA  (endoplasmic reticulum)
   Genes: SOAT1 or SOAT2

116. MAR03712, EC 3.1.1.13
   cholesterol-ester-docosa + H2O -> behenic acid + cholesterol + H+  (endoplasmic reticulum)
   Genes: LIPA or CEL

117. MAR03654, EC 2.3.1.26
   (13Z)-docosenoyl-CoA + cholesterol -> cholesterol-ester-13-docose + CoA  (endoplasmic reticulum)
   Genes: SOAT1 or SOAT2

118. MAR03713, EC 3.1.1.13
   cholesterol-ester-13-docose + H2O -> cholesterol + cis-erucic acid + H+  (endoplasmic reticulum)
   Genes: LIPA or CEL

119. MAR03655, EC 2.3.1.26
   (11Z)-docosenoyl-CoA + cholesterol -> cholesterol-ester-11-docose + CoA  (endoplasmic reticulum)
   Genes: SOAT1 or SOAT2

120. MAR03714, EC 3.1.1.13
   cholesterol-ester-11-docose + H2O -> cholesterol + cis-cetoleic acid + H+  (endoplasmic reticulum)
   Genes: LIPA or CEL

121. MAR03656, EC 2.3.1.26
   cholesterol + tricosanoyl-CoA -> cholesterol-ester-trico + CoA  (endoplasmic reticulum)
   Genes: SOAT1 or SOAT2

122. MAR03715, EC 3.1.1.13
   cholesterol-ester-trico + H2O -> cholesterol + H+ + tricosanoic acid  (endoplasmic reticulum)
   Genes: LIPA or CEL

123. MAR03657, EC 2.3.1.26
   cholesterol + tetracosanoyl-CoA -> cholesterol-ester-tetraco + CoA  (endoplasmic reticulum)
   Genes: SOAT1 or SOAT2

124. MAR03716, EC 3.1.1.13
   cholesterol-ester-tetraco + H2O -> cholesterol + H+ + lignocerate  (endoplasmic reticulum)
   Genes: LIPA or CEL

125. MAR03658, EC 2.3.1.26
   (15Z)-tetracosenoyl-CoA + cholesterol -> cholesterol-ester-15-tetra + CoA  (endoplasmic reticulum)
   Genes: SOAT1 or SOAT2

126. MAR03717, EC 3.1.1.13
   cholesterol-ester-15-tetra + H2O -> cholesterol + H+ + nervonic acid  (endoplasmic reticulum)
   Genes: LIPA or CEL

127. MAR03659, EC 2.3.1.26
   cholesterol + hexacosanoyl-CoA -> cholesterol-ester-hexacosa + CoA  (endoplasmic reticulum)
   Genes: SOAT1 or SOAT2

128. MAR03718, EC 3.1.1.13
   cholesterol-ester-hexacosa + H2O -> cerotic acid + cholesterol + H+  (endoplasmic reticulum)
   Genes: LIPA or CEL

129. MAR03660, EC 2.3.1.26
   cholesterol + hexacosenoyl-CoA -> cholesterol-ester-hexecose + CoA  (endoplasmic reticulum)
   Genes: SOAT1 or SOAT2

130. MAR03719, EC 3.1.1.13
   cholesterol-ester-hexecose + H2O -> cholesterol + H+ + ximenic acid  (endoplasmic reticulum)
   Genes: LIPA or CEL

131. MAR03661, EC 2.3.1.26
   cholesterol + linolenoyl-CoA -> cholesterol-ester-linolen + CoA  (endoplasmic reticulum)
   Genes: SOAT1 or SOAT2
   Evidence: PMID 2760547, 7822296, 9242919

132. MAR03720, EC 3.1.1.13
   cholesterol-ester-linolen + H2O -> cholesterol + H+ + linolenate  (endoplasmic reticulum)
   Genes: LIPA or CEL
   Evidence: PMID 11230747, 8112342

133. MAR03662, EC 2.3.1.26
   (6Z,9Z,12Z,15Z)-octadecatetraenoyl-CoA + cholesterol -> cholesterol-ester-6,9,12,15-octa + CoA  (endoplasmic reticulum)
   Genes: SOAT1 or SOAT2

134. MAR03721, EC 3.1.1.13
   cholesterol-ester-6,9,12,15-octa + H2O -> cholesterol + H+ + stearidonic acid  (endoplasmic reticulum)
   Genes: LIPA or CEL

135. MAR03663, EC 2.3.1.26
   (8Z,11Z,14Z,17Z)-eicosatetraenoyl-CoA + cholesterol -> cholesterol-ester-8,11,14,17-eico + CoA  (endoplasmic reticulum)
   Genes: SOAT1 or SOAT2

136. MAR03722, EC 3.1.1.13
   cholesterol-ester-8,11,14,17-eico + H2O -> cholesterol + H+ + omega-3-arachidonic acid  (endoplasmic reticulum)
   Genes: LIPA or CEL

137. MAR03664, EC 2.3.1.26
   (5Z,8Z,11Z,14Z,17Z)-eicosapentaenoyl-CoA + cholesterol -> cholesterol-ester-5,8,11,14,17-eico + CoA  (endoplasmic reticulum)
   Genes: SOAT1 or SOAT2

138. MAR03723, EC 3.1.1.13
   cholesterol-ester-5,8,11,14,17-eico + H2O -> cholesterol + EPA + H+  (endoplasmic reticulum)
   Genes: LIPA or CEL

139. MAR03665, EC 2.3.1.26
   (7Z,10Z,13Z,16Z,19Z)-docosapentaenoyl-CoA + cholesterol -> cholesterol-ester-7,10,13,16,19-docosa + CoA  (endoplasmic reticulum)
   Genes: SOAT1 or SOAT2

140. MAR03724, EC 3.1.1.13
   cholesterol-ester-7,10,13,16,19-docosa + H2O -> cholesterol + DPA + H+  (endoplasmic reticulum)
   Genes: LIPA or CEL

141. MAR03666, EC 2.3.1.26
   (9Z,12Z,15Z,18Z,21Z)-tetracosapentaenoyl-CoA + cholesterol -> cholesterol-ester-9,12,15,18,21-tetra + CoA  (endoplasmic reticulum)
   Genes: SOAT1 or SOAT2

142. MAR03725, EC 3.1.1.13
   cholesterol-ester-9,12,15,18,21-tetra + H2O -> (9Z,12Z,15Z,18Z,21Z)-TPA + cholesterol + H+  (endoplasmic reticulum)
   Genes: LIPA or CEL

143. MAR03667, EC 2.3.1.26
   (6Z,9Z,12Z,15Z,18Z,21Z)-tetracosahexaenoyl-CoA + cholesterol -> cholesterol-ester-6,9,12,15,18,21-tetra + CoA  (endoplasmic reticulum)
   Genes: SOAT1 or SOAT2

144. MAR03726, EC 3.1.1.13
   cholesterol-ester-6,9,12,15,18,21-tetra + H2O -> (6Z,9Z,12Z,15Z,18Z,21Z)-THA + cholesterol + H+  (endoplasmic reticulum)
   Genes: LIPA or CEL

145. MAR03668, EC 2.3.1.26
   (4Z,7Z,10Z,13Z,16Z,19Z)-docosahexaenoyl-CoA + cholesterol -> cholesterol-ester-4,7,10,13,16,19-doco + CoA  (endoplasmic reticulum)
   Genes: SOAT1 or SOAT2

146. MAR03727, EC 3.1.1.13
   cholesterol-ester-4,7,10,13,16,19-doco + H2O -> cholesterol + DHA + H+  (endoplasmic reticulum)
   Genes: LIPA or CEL

147. MAR03669, EC 2.3.1.26
   (11Z,14Z,17Z)-eicosatrienoyl-CoA + cholesterol -> cholesterol-ester-11,14,17-eico + CoA  (endoplasmic reticulum)
   Genes: SOAT1 or SOAT2

148. MAR03728, EC 3.1.1.13
   cholesterol-ester-11,14,17-eico + H2O -> (11Z,14Z,17Z)-eicosatrienoic acid + cholesterol + H+  (endoplasmic reticulum)
   Genes: LIPA or CEL

149. MAR03670, EC 2.3.1.26
   13,16,19-docosatrienoyl-CoA + cholesterol -> cholesterol-ester-13,16,19-doco + CoA  (endoplasmic reticulum)
   Genes: SOAT1 or SOAT2

150. MAR03729, EC 3.1.1.13
   cholesterol-ester-13,16,19-doco + H2O -> 13,16,19-docosatrienoic acid + cholesterol + H+  (endoplasmic reticulum)
   Genes: LIPA or CEL

151. MAR03671, EC 2.3.1.26
   10,13,16,19-docosatetraenoyl-CoA + cholesterol -> cholesterol-ester-10,13,16,19-docosa + CoA  (endoplasmic reticulum)
   Genes: SOAT1 or SOAT2

152. MAR03672, EC 2.3.1.26
   12,15,18,21-tetracosatetraenoyl-CoA + cholesterol -> cholesterol-ester-12,15,18,21-tetracosa + CoA  (endoplasmic reticulum)
   Genes: SOAT1 or SOAT2

153. MAR03673, EC 2.3.1.26
   cholesterol + linoleoyl-CoA -> cholesterol-ester-lin + CoA  (endoplasmic reticulum)
   Genes: SOAT1 or SOAT2
   Evidence: PMID 2760547, 7822296, 9242919

154. MAR03732, EC 3.1.1.13
   cholesterol-ester-lin + H2O -> cholesterol + H+ + linoleate  (endoplasmic reticulum)
   Genes: LIPA or CEL
   Evidence: PMID 11230747, 8112342

155. MAR03674, EC 2.3.1.26
   cholesterol + gamma-linolenoyl-CoA -> cholesterol-ester-gamma-lin + CoA  (endoplasmic reticulum)
   Genes: SOAT1 or SOAT2
   Evidence: PMID 2760547, 7822296, 9242919

156. MAR03733, EC 3.1.1.13
   cholesterol-ester-gamma-lin + H2O -> cholesterol + gamma-linolenate + H+  (endoplasmic reticulum)
   Genes: LIPA or CEL
   Evidence: PMID 11230747, 8112342

157. MAR03675, EC 2.3.1.26
   cholesterol + dihomo-gamma-linolenoyl-CoA -> cholesterol-ester-dihomo-gamma + CoA  (endoplasmic reticulum)
   Genes: SOAT1 or SOAT2

158. MAR03734, EC 3.1.1.13
   cholesterol-ester-dihomo-gamma + H2O -> cholesterol + dihomo-gamma-linolenate + H+  (endoplasmic reticulum)
   Genes: LIPA or CEL

159. MAR03676, EC 2.3.1.26
   arachidonyl-CoA + cholesterol -> cholesterol-ester-arach + CoA  (endoplasmic reticulum)
   Genes: SOAT1 or SOAT2
   Evidence: PMID 2760547, 7822296, 9242919

160. MAR03735, EC 3.1.1.13
   cholesterol-ester-arach + H2O -> arachidonate + cholesterol + H+  (endoplasmic reticulum)
   Genes: LIPA or CEL
   Evidence: PMID 11230747, 8112342

161. MAR03677, EC 2.3.1.26
   (7Z,10Z,13Z,16Z)-docosatetraenoyl-CoA + cholesterol -> cholesterol-ester-7,10,13,16-docosa + CoA  (endoplasmic reticulum)
   Genes: SOAT1 or SOAT2

162. MAR03736, EC 3.1.1.13
   cholesterol-ester-7,10,13,16-docosa + H2O -> adrenic acid + cholesterol + H+  (endoplasmic reticulum)
   Genes: LIPA or CEL

163. MAR03678, EC 2.3.1.26
   (9Z,12Z,15Z,18Z)-tetracosatetraenoyl-CoA + cholesterol -> cholesterol-ester-9,12,15,18-tetraco + CoA  (endoplasmic reticulum)
   Genes: SOAT1 or SOAT2

164. MAR03737, EC 3.1.1.13
   cholesterol-ester-9,12,15,18-tetraco + H2O -> (9Z,12Z,15Z,18Z)-TTA + cholesterol + H+  (endoplasmic reticulum)
   Genes: LIPA or CEL

165. MAR03679, EC 2.3.1.26
   (6Z,9Z,12Z,15Z,18Z)-tetracosapentaenoyl-CoA + cholesterol -> cholesterol-ester-6,9,12,15,18-tetraco + CoA  (endoplasmic reticulum)
   Genes: SOAT1 or SOAT2

166. MAR03738, EC 3.1.1.13
   cholesterol-ester-6,9,12,15,18-tetraco + H2O -> (6Z,9Z,12Z,15Z,18Z)-TPA + cholesterol + H+  (endoplasmic reticulum)
   Genes: LIPA or CEL

167. MAR03680, EC 2.3.1.26
   (4Z,7Z,10Z,13Z,16Z)-docosapentaenoyl-CoA + cholesterol -> cholesterol-ester-4,7,10,13,16-docosa + CoA  (endoplasmic reticulum)
   Genes: SOAT1 or SOAT2

168. MAR03739, EC 3.1.1.13
   cholesterol-ester-4,7,10,13,16-docosa + H2O -> (4Z,7Z,10Z,13Z,16Z)-DPA + cholesterol + H+  (endoplasmic reticulum)
   Genes: LIPA or CEL

169. MAR03681, EC 2.3.1.26
   (11Z,14Z)-eicosadienoyl-CoA + cholesterol -> cholesterol-ester-11,14-eicosa + CoA  (endoplasmic reticulum)
   Genes: SOAT1 or SOAT2

170. MAR03740, EC 3.1.1.13
   cholesterol-ester-11,14-eicosa + H2O -> (11Z,14Z)-eicosadienoic acid + cholesterol + H+  (endoplasmic reticulum)
   Genes: LIPA or CEL

171. MAR03682, EC 2.3.1.26
   (13Z,16Z)-docosadienoyl-CoA + cholesterol -> cholesterol-ester-13,16-docosa + CoA  (endoplasmic reticulum)
   Genes: SOAT1 or SOAT2

172. MAR03741, EC 3.1.1.13
   cholesterol-ester-13,16-docosa + H2O -> (13Z,16Z)-docosadienoic acid + cholesterol + H+  (endoplasmic reticulum)
   Genes: LIPA or CEL

173. MAR03683, EC 2.3.1.26
   10,13,16-docosatrienoyl-CoA + cholesterol -> cholesterol-ester-10,13,16-docosa + CoA  (endoplasmic reticulum)
   Genes: SOAT1 or SOAT2